NT5040 (franciscozorrilla/melanie_screen_GEMs): Fatty Acid Metabolism
Organism: an organism or community that the file does not name
4 reactions.
The model file names no subsystems; reactions are grouped by the subsystem or pathway that their identifiers have in BiGG, VMH, KEGG or MetaCyc, so a group may be only a fragment of its pathway.

- ATP + 9 Coenzyme A + 7 Flavin adenine dinucleotide oxidized + 8 H2O + 8 Nicotinamide adenine dinucleotide + Octadecenoate (n-C18:1) → 9 Acetyl-CoA + AMP + 7 Flavin adenine dinucleotide reduced + 8 H+ + 8 Nicotinamide adenine dinucleotide - reduced + Diphosphate in the cytosol. FAO10, no gene assigned.
- ATP + 8 Coenzyme A + 6 Flavin adenine dinucleotide oxidized + 7 H2O + Hexadecenoate (n-C16:1) + 7 Nicotinamide adenine dinucleotide → 8 Acetyl-CoA + AMP + 6 Flavin adenine dinucleotide reduced + 7 H+ + 7 Nicotinamide adenine dinucleotide - reduced + Diphosphate in the cytosol. FAO11, no gene assigned.
- ATP + 8 Coenzyme A + 7 Flavin adenine dinucleotide oxidized + 7 H2O + Hexadecanoate (n-C16:0) + 7 Nicotinamide adenine dinucleotide → 8 Acetyl-CoA + AMP + 7 Flavin adenine dinucleotide reduced + 7 H+ + 7 Nicotinamide adenine dinucleotide - reduced + Diphosphate in the cytosol. Fatty acid oxidation (n-C16:0), no gene assigned.
- ATP + 9 Coenzyme A + 8 Flavin adenine dinucleotide oxidized + 8 H2O + 8 Nicotinamide adenine dinucleotide + Octadecanoate (n-C18:0) → 9 Acetyl-CoA + AMP + 8 Flavin adenine dinucleotide reduced + 8 H+ + 8 Nicotinamide adenine dinucleotide - reduced + Diphosphate in the cytosol. Fatty acid oxidation (octadecanoate), no gene assigned.